One subsystem of BC07_57 (blhansen/GEM_method_review), a genome-scale metabolic model of an organism or community that the file does not name: 12 reactions.
The model file names no subsystems; reactions are grouped by the subsystem or pathway that their identifiers have in BiGG, VMH, KEGG or MetaCyc, so a group may be only a fragment of its pathway.

reaction | equation | compartment | EC | gene rule | PMID
N-acetylneuraminate nuclear import | N-acetylneuraminate [cytoplasm] -> N-acetylneuraminate [nucleus] | several | - | - | -
CMP-Sia nuclear export | CMP-N-acetyl-beta-neuraminate(2-) [nucleus] -> CMP-N-acetyl-beta-neuraminate(2-) [cytoplasm] | several | - | - | -
CTP diffusion in nucleus | CTP(4-) [cytoplasm] <-> CTP(4-) [nucleus] | several | - | - | -
hydrogen peroxide nuclear transport | hydrogen peroxide [cytoplasm] <-> hydrogen peroxide [nucleus] | several | - | - | -
H2O transport, nuclear | H2O [nucleus] <-> H2O [cytoplasm] | several | - | - | -
superoxide anion transport via diffusion (nucleus) | superoxide [cytoplasm] <-> superoxide [nucleus] | several | - | - | -
O2 nuclear transport | dioxygen [cytoplasm] <-> dioxygen [nucleus] | several | - | - | -
4-oxo-retinoic acid transport, Nuclear | 4-oxo-retinoic acid [cytoplasm] <-> 4-oxo-retinoic acid [nucleus] | several | - | - | -
phosphatidylinositol 4,5-bisphosphate nuclear transport (diffusion) | 1-phosphatidyl-1D-myo-inositol 4,5-bisphosphate [cytoplasm] <-> 1-phosphatidyl-1D-myo-inositol 4,5-bisphosphate [nucleus] | several | - | - | -
phosphatidylinositol 4-phosphate nuclear transport (diffusion) | 1-phosphatidyl-1D-myo-inositol 4-phosphate(3-) [cytoplasm] <-> 1-phosphatidyl-1D-myo-inositol 4-phosphate(3-) [nucleus] | several | - | - | -
phosphate transport, nuclear | phosphate [nucleus] <-> phosphate [cytoplasm] | several | - | - | -
Transport reaction | diphosphate(3-) [cytoplasm] <-> diphosphate(3-) [nucleus] | several | - | - | -

Subsystem: Transport, Nuclear